AGORA2 Staphylococcus aureus subsp aureus 333: Fatty acid synthesis
Organism: Staphylococcus aureus subsp aureus 333
124 reactions and 11 genes.

reaction | equation | compartment | EC | gene rule | PMID
3OAS2M3: 2-methylpropionyl-ACPmalonyl-[acyl-carrier-protein] C-acyltransferase (decarboxylating) | 2-methylpropionyl-ACP,isobutyryl-ACP + H+ + Malonyl-[acyl-carrier protein] -> 4-methyl-3-oxo-pentanoyl-ACP + acyl carrier protein + CO2 | cytosol | 2.3.1.41 | B704_RS0101635 and B704_RS0101640 | -
3OAR4M5: 4-methyl-3-oxo-pentanoyl-ACPNADP+ oxidoreductase | 4-methyl-3-oxo-pentanoyl-ACP + H+ + NADPH <-> 4-methyl-3-hydroxy-pentanoyl-ACP + NADP+ | cytosol | 1.1.1.100 | B704_RS0102950 | -
3OAS3M4: 3-methylbutanoyl-ACPmalonyl-[acyl-carrier-protein] C-acyltransferase (decarboxylating) | 3-methylbutanoyl-ACP,isovaleryl-ACP + H+ + Malonyl-[acyl-carrier protein] -> 5-methyl-3-oxo-hexanoyl-ACP + acyl carrier protein + CO2 | cytosol | 2.3.1.41 | B704_RS0101640 and B704_RS0101635 | -
3OAR5M6: 5-methyl-3-oxo-hexanoyl-ACPNADP+ oxidoreductase | 5-methyl-3-oxo-hexanoyl-ACP + H+ + NADPH <-> 5-methyl-3-hydroxy-hexanoyl-ACP + NADP+ | cytosol | 1.1.1.100 | B704_RS0102950 | -
3HAD5M6: 5-methyl-3-hydroxy-hexanoyl-ACP hydro-lyase | 5-methyl-3-hydroxy-hexanoyl-ACP -> 5-methyl-trans-hex-2-enoyl-ACP + H2O | cytosol | 4.2.1.59 | - | -
EAR5M6x: 5-methyl-trans-hex-2-enoyl-ACPNAD+ oxidoreductase (A-specific) | 5-methyl-trans-hex-2-enoyl-ACP + H+ + NADH -> 5-methyl-hexanoyl-ACP + NAD+ | cytosol | 1.3.1.9 | B704_RS0101770 | -
3OAS5M6: 5-methyl-hexanoyl-ACPmalonyl-[acyl-carrier-protein] C-acyltransferase (decarboxylating) | 5-methyl-hexanoyl-ACP + H+ + Malonyl-[acyl-carrier protein] -> 7-methyl-3-oxo-octanoyl-ACP + acyl carrier protein + CO2 | cytosol | 2.3.1.41 | B704_RS0101640 and B704_RS0101635 | -
3OAR7M8: 7-methyl-3-oxo-octanoyl-ACPNADP+ oxidoreductase | 7-methyl-3-oxo-octanoyl-ACP + H+ + NADPH <-> 7-methyl-3-hydroxy-octanoyl-ACP + NADP+ | cytosol | 1.1.1.100 | B704_RS0102950 | -
3HAD7M8: 7-methyl-3-hydroxy-octanoyl-ACP hydro-lyase | 7-methyl-3-hydroxy-octanoyl-ACP -> 7-methyl-trans-oct-2-enoyl-ACP + H2O | cytosol | 4.2.1.59 | - | -
EAR7M8x: 7-methyl-trans-oct-2-enoyl-ACPNAD+ oxidoreductase (A-specific) | 7-methyl-trans-oct-2-enoyl-ACP + H+ + NADH -> 7-methyl-octanoyl-ACP + NAD+ | cytosol | 1.3.1.9 | B704_RS0101770 | -
3OAS7M8: 7-methyl-octanoyl-ACPmalonyl-[acyl-carrier-protein] C-acyltransferase (decarboxylating) | 7-methyl-octanoyl-ACP + H+ + Malonyl-[acyl-carrier protein] -> 9-methyl-3-oxo-decanoyl-ACP + acyl carrier protein + CO2 | cytosol | 2.3.1.41 | B704_RS0101640 and B704_RS0101635 | -
3OAR9M10: 9-methyl-3-oxo-decanoyl-ACPNADP+ oxidoreductase | 9-methyl-3-oxo-decanoyl-ACP + H+ + NADPH <-> 9-methyl-3-hydroxy-decanoyl-ACP + NADP+ | cytosol | 1.1.1.100 | B704_RS0102950 | -
3HAD9M10: 9-methyl-3-hydroxy-decanoyl-ACP hydro-lyase | 9-methyl-3-hydroxy-decanoyl-ACP -> 9-methyl-trans-dec-2-enoyl-ACP + H2O | cytosol | 4.2.1.59 | - | -
EAR9M10x: 9-methyl-trans-dec-2-enoyl-ACPNAD+ oxidoreductase (A-specific) | 9-methyl-trans-dec-2-enoyl-ACP + H+ + NADH -> 9-methyl-decanoyl-ACP + NAD+ | cytosol | 1.3.1.9 | B704_RS0101770 | -
3OAS9M10: 9-methyl-decanoyl-ACPmalonyl-[acyl-carrier-protein] C-acyltransferase (decarboxylating) | 9-methyl-decanoyl-ACP + H+ + Malonyl-[acyl-carrier protein] -> 11-methyl-3-oxo-dodecanoyl-ACP + acyl carrier protein + CO2 | cytosol | 2.3.1.41 | B704_RS0101640 and B704_RS0101635 | -
3OAR11M12: 11-methyl-3-oxo-dodecanoyl-ACPNADP+ oxidoreductase | 11-methyl-3-oxo-dodecanoyl-ACP + H+ + NADPH <-> 11-methyl-3-hydroxy-dodecanoyl-ACP + NADP+ | cytosol | 1.1.1.100 | B704_RS0102950 | -
3HAD11M12: 11-methyl-3-hydroxy-dodecanoyl-ACP hydro-lyase | 11-methyl-3-hydroxy-dodecanoyl-ACP -> 11-methyl-trans-dodec-2-enoyl-ACP + H2O | cytosol | 4.2.1.59 | - | -
EAR11M12x: 11-methyl-trans-dodec-2-enoyl-ACPNAD+ oxidoreductase (A-specific) | 11-methyl-trans-dodec-2-enoyl-ACP + H+ + NADH -> 11-methyl-dodecanoyl-ACP + NAD+ | cytosol | 1.3.1.9 | B704_RS0101770 | -
3OAS11M12: 11-methyl-dodecanoyl-ACPmalonyl-[acyl-carrier-protein] C-acyltransferase (decarboxylating) | 11-methyl-dodecanoyl-ACP + H+ + Malonyl-[acyl-carrier protein] -> 13-methyl-3-oxo-tetra-decanoyl-ACP + acyl carrier protein + CO2 | cytosol | 2.3.1.41 | B704_RS0101640 and B704_RS0101635 | -
3OAR13M14: 13-methyl-3-oxo-tetra-decanoyl-ACPNADP+ oxidoreductase | 13-methyl-3-oxo-tetra-decanoyl-ACP + H+ + NADPH <-> 13-methyl-3-hydroxy-tetra-decanoyl-ACP + NADP+ | cytosol | 1.1.1.100 | B704_RS0102950 | -
3HAD13M14: 13-methyl-3-hydroxy-tetra-decanoyl-ACP hydro-lyase | 13-methyl-3-hydroxy-tetra-decanoyl-ACP -> 13-methyl-trans-tetra-dec-2-enoyl-ACP + H2O | cytosol | 4.2.1.59 | - | -
EAR13M14x: 13-methyl-trans-tetra-dec-2-enoyl-ACPNAD+ oxidoreductase (A-specific) | 13-methyl-trans-tetra-dec-2-enoyl-ACP + H+ + NADH -> 13-methyl-tetra-decanoyl-ACP + NAD+ | cytosol | 1.3.1.9 | B704_RS0101770 | -
3OAS13M14: 13-methyl-tetra-decanoyl-ACPmalonyl-[acyl-carrier-protein] C-acyltransferase (decarboxylating) | 13-methyl-tetra-decanoyl-ACP + H+ + Malonyl-[acyl-carrier protein] -> 15-methyl-3-oxo-hexa-decanoyl-ACP + acyl carrier protein + CO2 | cytosol | 2.3.1.41 | B704_RS0101635 and B704_RS0101640 | -
3OAR15M16: 15-methyl-3-oxo-hexa-decanoyl-ACPNADP+ oxidoreductase | 15-methyl-3-oxo-hexa-decanoyl-ACP + H+ + NADPH <-> 15-methyl-3-hydroxy-hexa-decanoyl-ACP + NADP+ | cytosol | 1.1.1.100 | B704_RS0102950 | -
3HAD15M16: 15-methyl-3-hydroxy-hexa-decanoyl-ACP hydro-lyase | 15-methyl-3-hydroxy-hexa-decanoyl-ACP -> 15-methyl-trans-hexa-dec-2-enoyl-ACP + H2O | cytosol | 4.2.1.59 | - | -
EAR15M16x: 15-methyl-trans-hexa-dec-2-enoyl-ACPNAD+ oxidoreductase (A-specific) | 15-methyl-trans-hexa-dec-2-enoyl-ACP + H+ + NADH -> 15-methyl-hexa-decanoyl-ACP + NAD+ | cytosol | 1.3.1.9 | B704_RS0101770 | -
3OAS4M3O6: 4-methyl-3-oxo-hexanoyl-ACPmalonyl-[acyl-carrier-protein] C-acyltransferase (decarboxylating) | 2-methylbutanoyl-ACP,2-methylbutyryl-ACP + H+ + Malonyl-[acyl-carrier protein] -> 4-methyl-3-oxo-hexanoyl-ACP + acyl carrier protein + CO2 | cytosol | 2.3.1.41 | B704_RS0101635 and B704_RS0101640 | -
3OAR4M6: 4-methyl-3-oxo-hexanoyl-ACPNADP+ oxidoreductase | 4-methyl-3-oxo-hexanoyl-ACP + H+ + NADPH <-> 4-methyl-3-hydroxy-hexanoyl-ACP + NADP+ | cytosol | 1.1.1.100 | B704_RS0102950 | -
3HAD4M6: 4-methyl-3-hydroxy-hexanoyl-ACP hydro-lyase | 4-methyl-3-hydroxy-hexanoyl-ACP -> 4-methyl-trans-hex-2-enoyl-ACP + H2O | cytosol | 4.2.1.59 | - | -
EAR4M6x: 4-methyl-trans-hex-2-enoyl-ACPNAD+ oxidoreductase (A-specific) | 4-methyl-trans-hex-2-enoyl-ACP + H+ + NADH -> 4-methyl-hexanoyl-ACP + NAD+ | cytosol | 1.3.1.9 | B704_RS0101770 | -
3OAS4M6: 4-methyl-hexanoyl-ACPmalonyl-[acyl-carrier-protein] C-acyltransferase (decarboxylating) | 4-methyl-hexanoyl-ACP + H+ + Malonyl-[acyl-carrier protein] -> 6-methyl-3-oxo-octanoyl-ACP + acyl carrier protein + CO2 | cytosol | 2.3.1.41 | B704_RS0101640 and B704_RS0101635 | -
3OAR6M8: 6-methyl-3-oxo-octanoyl-ACPNADP+ oxidoreductase | 6-methyl-3-oxo-octanoyl-ACP + H+ + NADPH <-> 6-methyl-3-hydroxy-octanoyl-ACP + NADP+ | cytosol | 1.1.1.100 | B704_RS0102950 | -
3HAD6M8: 6-methyl-3-hydroxy-octanoyl-ACP hydro-lyase | 6-methyl-3-hydroxy-octanoyl-ACP -> 6-methyl-trans-oct-2-enoyl-ACP + H2O | cytosol | 4.2.1.59 | - | -
EAR6M8x: 6-methyl-trans-oct-2-enoyl-ACPNAD+ oxidoreductase (A-specific) | 6-methyl-trans-oct-2-enoyl-ACP + H+ + NADH -> 6-methyl-octanoyl-ACP + NAD+ | cytosol | 1.3.1.9 | B704_RS0101770 | -
3OAS6M8: 6-methyl-octanoyl-ACPmalonyl-[acyl-carrier-protein] C-acyltransferase (decarboxylating) | 6-methyl-octanoyl-ACP + H+ + Malonyl-[acyl-carrier protein] -> 8-methyl-3-oxo-decanoyl-ACP + acyl carrier protein + CO2 | cytosol | 2.3.1.41 | B704_RS0101640 and B704_RS0101635 | -
3OAR8M10: 8-methyl-3-oxo-decanoyl-ACPNADP+ oxidoreductase | 8-methyl-3-oxo-decanoyl-ACP + H+ + NADPH <-> 8-methyl-3-hydroxy-decanoyl-ACP + NADP+ | cytosol | 1.1.1.100 | B704_RS0102950 | -
3HAD8M10: 8-methyl-3-hydroxy-decanoyl-ACP hydro-lyase | 8-methyl-3-hydroxy-decanoyl-ACP -> 8-methyl-trans-dec-2-enoyl-ACP + H2O | cytosol | 4.2.1.59 | - | -
EAR8M10x: 8-methyl-trans-dec-2-enoyl-ACPNAD+ oxidoreductase (A-specific) | 8-methyl-trans-dec-2-enoyl-ACP + H+ + NADH -> 8-methyl-decanoyl-ACP + NAD+ | cytosol | 1.3.1.9 | B704_RS0101770 | -
3OAS8M10: 8-methyl-decanoyl-ACPmalonyl-[acyl-carrier-protein] C-acyltransferase (decarboxylating) | 8-methyl-decanoyl-ACP + H+ + Malonyl-[acyl-carrier protein] -> 10-methyl-3-oxo-dodecanoyl-ACP + acyl carrier protein + CO2 | cytosol | 2.3.1.41 | B704_RS0101635 and B704_RS0101640 | -
3OAR10M12: 10-methyl-3-oxo-dodecanoyl-ACPNADP+ oxidoreductase | 10-methyl-3-oxo-dodecanoyl-ACP + H+ + NADPH <-> 10-methyl-3-hydroxy-dodecanoyl-ACP + NADP+ | cytosol | 1.1.1.100 | B704_RS0102950 | -
3HAD10M12: 10-methyl-3-hydroxy-dodecanoyl-ACP hydro-lyase | 10-methyl-3-hydroxy-dodecanoyl-ACP -> 10-methyl-trans-dodec-2-enoyl-ACP + H2O | cytosol | 4.2.1.59 | - | -
EAR10M12x: 10-methyl-trans-dodec-2-enoyl-ACPNAD+ oxidoreductase (A-specific) | 10-methyl-trans-dodec-2-enoyl-ACP + H+ + NADH -> 10-methyl-dodecanoyl-ACP + NAD+ | cytosol | 1.3.1.9 | B704_RS0101770 | -
3OAS10M12: 10-methyl-dodecanoyl-ACPmalonyl-[acyl-carrier-protein] C-acyltransferase (decarboxylating) | 10-methyl-dodecanoyl-ACP + H+ + Malonyl-[acyl-carrier protein] -> 12-methyl-3-oxo-tetra-decanoyl-ACP + acyl carrier protein + CO2 | cytosol | 2.3.1.41 | B704_RS0101640 and B704_RS0101635 | -
3OAR12M14: 12-methyl-3-oxo-tetra-decanoyl-ACPNADP+ oxidoreductase | 12-methyl-3-oxo-tetra-decanoyl-ACP + H+ + NADPH <-> 12-methyl-3-hydroxy-tetra-decanoyl-ACP + NADP+ | cytosol | 1.1.1.100 | B704_RS0102950 | -
3HAD12M14: 12-methyl-3-hydroxy-tetra-decanoyl-ACP hydro-lyase | 12-methyl-3-hydroxy-tetra-decanoyl-ACP -> 12-methyl-trans-tetra-dec-2-enoyl-ACP + H2O | cytosol | 4.2.1.59 | - | -
EAR12M14x: 12-methyl-trans-tetra-dec-2-enoyl-ACPNAD+ oxidoreductase (A-specific) | 12-methyl-trans-tetra-dec-2-enoyl-ACP + H+ + NADH -> 12-methyl-tetra-decanoyl-ACP + NAD+ | cytosol | 1.3.1.9 | B704_RS0101770 | -
3OAS12M14: 12-methyl-tetra-decanoyl-ACPmalonyl-[acyl-carrier-protein] C-acyltransferase (decarboxylating) | 12-methyl-tetra-decanoyl-ACP + H+ + Malonyl-[acyl-carrier protein] -> 14-methyl-3-oxo-hexa-decanoyl-ACP + acyl carrier protein + CO2 | cytosol | 2.3.1.41 | B704_RS0101635 and B704_RS0101640 | -
3OAR14M16: 14-methyl-3-oxo-hexa-decanoyl-ACPNADP+ oxidoreductase | 14-methyl-3-oxo-hexa-decanoyl-ACP + H+ + NADPH <-> 14-methyl-3-hydroxy-hexa-decanoyl-ACP + NADP+ | cytosol | 1.1.1.100 | B704_RS0102950 | -
3HAD14M16: 14-methyl-3-hydroxy-hexa-decanoyl-ACP hydro-lyase | 14-methyl-3-hydroxy-hexa-decanoyl-ACP -> 14-methyl-trans-hexa-dec-2-enoyl-ACP + H2O | cytosol | 4.2.1.59 | - | -
EAR14M16x: 14-methyl-trans-hexa-dec-2-enoyl-ACPNAD+ oxidoreductase (A-specific) | 14-methyl-trans-hexa-dec-2-enoyl-ACP + H+ + NADH -> 14-methyl-hexa-decanoyl-ACP + NAD+ | cytosol | 1.3.1.9 | B704_RS0101770 | -
ACOAD3rev: acyl-CoA dehydrogenase (octanoyl-CoA), reversed | H+ + NADH + trans-Oct-2-enoyl-CoA -> NAD+ + Octanoyl-CoA (n-C8:0CoA) | cytosol | 1.3.8.7, 1.3.8.8 | B704_RS0104720 or B704_RS0110290 | -
ACOAD4rev: acyl-CoA dehydrogenase (decanoyl-CoA), reversed | trans-Dec-2-enoyl-CoA + H+ + NADH -> Decanoyl-CoA (n-C10:0CoA) + NAD+ | cytosol | 1.3.8.7, 1.3.8.8 | B704_RS0104720 or B704_RS0110290 | -
ACOAD5rev: acyl-CoA dehydrogenase (dodecanoyl-CoA), reversed | trans-Dodec-2-enoyl-CoA + H+ + NADH -> Dodecanoyl-CoA (n-C12:0CoA) + NAD+ | cytosol | 1.3.8.7, 1.3.8.8 | B704_RS0110290 or B704_RS0104720 | -
ACOAD6rev: acyl-CoA dehydrogenase (tetradecanoyl-CoA), reversed | H+ + NADH + trans-Tetradec-2-enoyl-CoA -> NAD+ + Tetradecanoyl-CoA (n-C14:0CoA) | cytosol | 1.3.8.7, 1.3.8.8 | B704_RS0104720 or B704_RS0110290 | -
ACOAD7i: acyl-CoA dehydrogenase (hexadecanoyl-CoA), irreversible | H+ + trans-Hexadec-2-enoyl-CoA + NADH -> NAD+ + Palmitoyl-CoA (n-C16:0CoA) | cytosol | 1.3.8.7, 1.3.8.8 | B704_RS0104720 or B704_RS0110290 | -
EAR10M11x: 10-methyl-trans-undec-2-enoyl-ACPNAD+ oxidoreductase (A-specific) | 10-methyl-trans-undec-2-enoyl-ACP + H+ + NADH -> 10-methyl-undecanoyl-ACP + NAD+ | cytosol | 1.3.1.9 | B704_RS0101770 | -
3OAS10M11: 10-methyl-undecanoyl-ACPmalonyl-[acyl-carrier-protein] C-acyltransferase (decarboxylating) | 10-methyl-undecanoyl-ACP + H+ + Malonyl-[acyl-carrier protein] -> 12-methyl-3-oxo-tridecanoyl-ACP + acyl carrier protein + CO2 | cytosol | 2.3.1.41 | B704_RS0101640 and B704_RS0101635 | -
3OAR12M13: 12-methyl-3-oxo-tridecanoyl-ACPNADP+ oxidoreductase | 12-methyl-3-oxo-tridecanoyl-ACP + H+ + NADPH <-> 12-methyl-3-hydroxy-tridecanoyl-ACP + NADP+ | cytosol | 1.1.1.100 | B704_RS0102950 | -
EAR12M13x: 12-methyl-trans-tridec-2-enoyl-ACPNAD+ oxidoreductase (A-specific) | 12-methyl-trans-tridec-2-enoyl-ACP + H+ + NADH -> 12-methyl-tridecanoyl-ACP + NAD+ | cytosol | 1.3.1.9 | B704_RS0101770 | -
3OAS12M13: 12-methyl-tridecanoyl-ACPmalonyl-[acyl-carrier-protein] C-acyltransferase (decarboxylating) | 12-methyl-tridecanoyl-ACP + H+ + Malonyl-[acyl-carrier protein] -> 14-methyl-3-oxo-pentadecanoyl-ACP + acyl carrier protein + CO2 | cytosol | 2.3.1.41 | B704_RS0101640 and B704_RS0101635 | -
3OAR14M15: 14-methyl-3-oxo-pentadecanoyl-ACPNADP+ oxidoreductase | 14-methyl-3-oxo-pentadecanoyl-ACP + H+ + NADPH <-> 14-methyl-3-hydroxy-pentadecanoyl-ACP + NADP+ | cytosol | 1.1.1.100 | B704_RS0102950 | -
EAR14M15x: 14-methyl-trans-pentadec-2-enoyl-ACPNAD+ oxidoreductase (A-specific) | 14-methyl-trans-pentadec-2-enoyl-ACP + H+ + NADH -> 14-methyl-pentadecanoyl-ACP + NAD+ | cytosol | 1.3.1.9 | B704_RS0101770 | -
EAR4M5x: 4-methyl-trans-pent-2-enoyl-ACPNAD+ oxidoreductase (A-specific) | 4-methyl-trans-pent-2-enoyl-ACP + H+ + NADH -> 4-methyl-pentanoyl-ACP + NAD+ | cytosol | 1.3.1.9 | B704_RS0101770 | -
3OAS4M5: 4-methyl-pentanoyl-ACPmalonyl-[acyl-carrier-protein] C-acyltransferase (decarboxylating) | 4-methyl-pentanoyl-ACP + H+ + Malonyl-[acyl-carrier protein] -> 6-methyl-3-oxo-heptanoyl-ACP + acyl carrier protein + CO2 | cytosol | 2.3.1.41 | B704_RS0101640 and B704_RS0101635 | -
3OAR6M7: 6-methyl-3-oxo-heptanoyl-ACPNADP+ oxidoreductase | 6-methyl-3-oxo-heptanoyl-ACP + H+ + NADPH <-> 6-methyl-3-hydroxy-heptanoyl-ACP + NADP+ | cytosol | 1.1.1.100 | B704_RS0102950 | -
EAR6M7x: 6-methyl-trans-hept-2-enoyl-ACPNAD+ oxidoreductase (A-specific) | 6-methyl-trans-hept-2-enoyl-ACP + H+ + NADH -> 6-methyl-heptanoyl-ACP + NAD+ | cytosol | 1.3.1.9 | B704_RS0101770 | -
3OAS6M7: 6-methyl-heptanoyl-ACPmalonyl-[acyl-carrier-protein] C-acyltransferase (decarboxylating) | 6-methyl-heptanoyl-ACP + H+ + Malonyl-[acyl-carrier protein] -> 8-methyl-3-oxo-nonanoyl-ACP + acyl carrier protein + CO2 | cytosol | 2.3.1.41 | B704_RS0101635 and B704_RS0101640 | -
3OAR8M9: 8-methyl-3-oxo-nonanoyl-ACPNADP+ oxidoreductase | 8-methyl-3-oxo-nonanoyl-ACP + H+ + NADPH <-> 8-methyl-3-hydroxy-nonanoyl-ACP + NADP+ | cytosol | 1.1.1.100 | B704_RS0102950 | -
EAR8M9x: 8-methyl-trans-non-2-enoyl-ACPNAD+ oxidoreductase (A-specific) | 8-methyl-trans-non-2-enoyl-ACP + H+ + NADH -> 8-methyl-nonanoyl-ACP + NAD+ | cytosol | 1.3.1.9 | B704_RS0101770 | -
3OAS8M9: 8-methyl-nonanoyl-ACPmalonyl-[acyl-carrier-protein] C-acyltransferase (decarboxylating) | 8-methyl-nonanoyl-ACP + H+ + Malonyl-[acyl-carrier protein] -> 10-methyl-3-oxo-undecanoyl-ACP + acyl carrier protein + CO2 | cytosol | 2.3.1.41 | B704_RS0101640 and B704_RS0101635 | -
3OAR10M11: 10-methyl-3-oxo-undecanoyl-ACPNADP+ oxidoreductase | 10-methyl-3-oxo-undecanoyl-ACP + H+ + NADPH <-> 10-methyl-3-hydroxy-undecanoyl-ACP + NADP+ | cytosol | 1.1.1.100 | B704_RS0102950 | -
ECOAH9: 2-Methylprop-2-enoyl-CoA (2-Methylbut-2-enoyl-CoA) | 2-methylcrotonoyl-CoA(4-) + H2O <-> (2S,3S)-3-hydroxy-2-methylbutanoyl-CoA(4-) | cytosol | 4.2.1.17 | B704_RS0110015 | -
HACD9: 3-hydroxyacyl-CoA dehydrogenase (2-Methylacetoacetyl-CoA) | (2S,3S)-3-hydroxy-2-methylbutanoyl-CoA(4-) + NAD+ <-> 2-methylacetoacetyl-CoA(4-) + H+ + NADH | cytosol | 1.1.1.35 | (B704_RS0105045 or B704_RS0110015) and B704_RS0110015 | -
FACOAL140i: Fatty-Acid- Coenzyme A Ligase (Tetradecanoate) | ATP + CoA + tetradecanoate (n-C14:0) -> AMP + Diphosphate + Tetradecanoyl-CoA (n-C14:0CoA) | cytosol | 6.2.1.3 | B704_RS0110005 or B704_RS0110270 or B704_RS0108185 | -
FACOAL160i: C160 Fatty Acid Activation | ATP + CoA + Hexadecanoate (n-C16:0) -> AMP + Palmitoyl-CoA (n-C16:0CoA) + Diphosphate | cytosol | 6.2.1.3 | B704_RS0108185 or B704_RS0110005 or B704_RS0110270 | -
FACOAL161: Fatty-Acid- Coenzyme A Ligase (Hexadecenoate) | ATP + CoA + Hexadecenoate (n-C16:1) <-> AMP + Hexadecenoyl-CoA (n-C16:1CoA) + Diphosphate | cytosol | - | B704_RS0108185 or B704_RS0110005 or B704_RS0110270 | -
FACOAL180i: C180 Fatty Acid Activation | ATP + CoA + octadecanoate (n-C18:0) -> AMP + Diphosphate + Stearoyl-CoA (n-C18:0CoA) | cytosol | 6.2.1.3 | B704_RS0110005 or B704_RS0110270 or B704_RS0108185 | -
FACOAL181i: C181 Fatty Acid Activation | ATP + CoA + octadecenoate (n-C18:1) -> AMP + Octadecenoyl-CoA (n-C18:1CoA) + Diphosphate | cytosol | 6.2.1.3 | B704_RS0108185 or B704_RS0110005 or B704_RS0110270 | -
FACOALAI15: fatty-acid--CoA ligase (ANTEISO15) | ATP + CoA + Fatty acid (Anteiso-C15:0) <-> fa4coa,Anteiso-C15:0 CoA Anteisopentadecanoyl-CoA + AMP + Diphosphate | cytosol | 6.2.1.3 | B704_RS0108185 or B704_RS0110005 or B704_RS0110270 | -
FACOALAI17: fatty-acid--CoA ligase (ANTEISO17) | ATP + CoA + Fatty acid (Anteiso-C17:0) <-> fa12coa,Anteiso-C17:0 CoA Anteisoheptadecanoyl-CoA + AMP + Diphosphate | cytosol | 6.2.1.3 | B704_RS0110270 or B704_RS0110005 or B704_RS0108185 | -
FACOALI14: fatty-acid--CoA ligase (ISO14) | ATP + CoA + Fatty acid (Iso-C14:0) <-> AMP + fa1coa,Iso-C14:0 CoA Isotetradecanoyl-CoA + Diphosphate | cytosol | 6.2.1.3 | B704_RS0108185 or B704_RS0110005 or B704_RS0110270 | -
FACOALI15: fatty-acid--CoA ligase (ISO15) | ATP + CoA + Fatty acid (Iso-C15:0) <-> AMP + fa3coa,Iso-C15:0 CoA Isopentadecanoyl-CoA + Diphosphate | cytosol | 6.2.1.3 | B704_RS0108185 or B704_RS0110005 or B704_RS0110270 | -
FACOALI16: fatty-acid--CoA ligase (ISO16) | ATP + CoA + Fatty acid (iso-C16:0) <-> AMP + fa6coa,Iso-C16:0 CoA Isohexadecanoyl-CoA + Diphosphate | cytosol | 6.2.1.3 | B704_RS0110270 or B704_RS0110005 or B704_RS0108185 | -
FACOALI17: fatty-acid--CoA ligase (ISO17) | ATP + CoA + Fatty acid (Iso-C17:0) <-> AMP + fa11coa, Iso-C17:0 CoA Isoheptadecanoyl-CoA + Diphosphate | cytosol | 6.2.1.3 | B704_RS0110270 or B704_RS0110005 or B704_RS0108185 | -
HACD1: 3-hydroxyacyl-CoA dehydrogenase (acetoacetyl-CoA) | Acetoacetyl-CoA + H+ + NADH <-> (S)-3-hydroxybutanoyl-CoA(4-) + NAD+ | cytosol | 1.1.1.35 | B704_RS0110015 and (B704_RS0105045 or B704_RS0110015) | -
HACD2: 3-hydroxyacyl-CoA dehydrogenase (3-oxohexanoyl-CoA) | 3-Oxohexanoyl-CoA + H+ + NADH <-> (S)-3-Hydroxyhexanoyl-CoA + NAD+ | cytosol | 1.1.1.35 | (B704_RS0110015 or B704_RS0105045) and B704_RS0110015 | -
HACD3: 3-hydroxyacyl-CoA dehydrogenase (3-oxooctanoyl-CoA) | 3-Oxooctanoyl-CoA + H+ + NADH <-> (S)-3-Hydroxyoctanoyl-CoA + NAD+ | cytosol | 1.1.1.35 | B704_RS0110015 and (B704_RS0110015 or B704_RS0105045) | -
HACD4: 3-hydroxyacyl-CoA dehydrogenase (3-oxodecanoyl-CoA) | 3-Oxodecanoyl-CoA + H+ + NADH <-> (S)-3-Hydroxydecanoyl-CoA + NAD+ | cytosol | 1.1.1.35 | B704_RS0110015 and (B704_RS0110015 or B704_RS0105045) | -
HACD5: 3-hydroxyacyl-CoA dehydrogenase (3-oxododecanoyl-CoA) | 3-Oxododecanoyl-CoA + H+ + NADH <-> (S)-3-Hydroxydodecanoyl-CoA + NAD+ | cytosol | 1.1.1.35 | B704_RS0110015 and (B704_RS0110015 or B704_RS0105045) | -
HACD6: 3-hydroxyacyl-CoA dehydrogenase (3-oxotetradecanoyl-CoA) | 3-Oxotetradecanoyl-CoA + H+ + NADH <-> (S)-3-Hydroxytetradecanoyl-CoA + NAD+ | cytosol | 1.1.1.35 | B704_RS0110015 and (B704_RS0110015 or B704_RS0105045) | -
HACD7: 3-hydroxyacyl-CoA dehydrogenase (3-oxohexadecanoyl-CoA) | 3-oxopalmitoyl-CoA(4-) + H+ + NADH <-> (S)-3-Hydroxyhexadecanoyl-CoA + NAD+ | cytosol | 1.1.1.35 | B704_RS0110015 and (B704_RS0110015 or B704_RS0105045) | -
HADPCOADH3: 3-hydroxyadipyl-CoA dehydrogenase (NADH) | (3S)-3-Hydroxyadipyl-CoA + NAD+ -> H+ + NADH + 3-Oxoadipyl-CoA | cytosol | 1.1.1.35 | (B704_RS0105045 or B704_RS0110015) and B704_RS0110015 | -
KAS14: beta-ketoacyl-ACP synthase | Acetyl-ACP + H+ + Malonyl-[acyl-carrier protein] -> acyl carrier protein + Acetoacetyl-ACP + CO2 | cytosol | 2.3.1.41 | B704_RS0101635 and B704_RS0101640 | -
3OAR40: 3-oxoacyl-[acyl-carrier-protein] reductase (n-C4:0) | Acetoacetyl-ACP + H+ + NADPH <-> (3R)-3-Hydroxyacyl-[acyl-carrier protein] + NADP+ | cytosol | 1.1.1.100 | B704_RS0102950 | -
3HAD40: 3-hydroxyacyl-[acyl-carrier-protein] dehydratase (n-C4:0) | (3R)-3-Hydroxyacyl-[acyl-carrier protein] -> But-2-enoyl-[acyl-carrier protein] + H2O | cytosol | 4.2.1.59 | - | -
EAR40x: enoyl-[acyl-carrier-protein] reductase (NADH) (n-C4:0) | But-2-enoyl-[acyl-carrier protein] + H+ + NADH -> Butyryl-ACP (n-C4:0ACP) + NAD+ | cytosol | 1.3.1.9 | B704_RS0101770 | -
3OAS60: 3-oxoacyl-[acyl-carrier-protein] synthase (n-C6:0) | Butyryl-ACP (n-C4:0ACP) + H+ + Malonyl-[acyl-carrier protein] -> 3-Oxohexanoyl-[acyl-carrier protein] + acyl carrier protein + CO2 | cytosol | 2.3.1.41 | B704_RS0101640 and B704_RS0101635 | -
3OAR60: 3-oxoacyl-[acyl-carrier-protein] reductase (n-C6:0) | 3-Oxohexanoyl-[acyl-carrier protein] + H+ + NADPH <-> (R)-3-Hydroxyhexanoyl-[acyl-carrier protein] + NADP+ | cytosol | 1.1.1.100 | B704_RS0102950 | -
3HAD60: 3-hydroxyacyl-[acyl-carrier-protein] dehydratase (n-C6:0) | (R)-3-Hydroxyhexanoyl-[acyl-carrier protein] -> H2O + trans-Hex-2-enoyl-[acyl-carrier protein] | cytosol | 4.2.1.59 | - | -
EAR60x: enoyl-[acyl-carrier-protein] reductase (NADH) (n-C6:0) | H+ + NADH + trans-Hex-2-enoyl-[acyl-carrier protein] -> Hexanoyl-ACP (n-C6:0ACP) + NAD+ | cytosol | 1.3.1.9 | B704_RS0101770 | -
3OAS80: 3-oxoacyl-[acyl-carrier-protein] synthase (n-C8:0) | H+ + Hexanoyl-ACP (n-C6:0ACP) + Malonyl-[acyl-carrier protein] -> 3-Oxooctanoyl-[acyl-carrier protein] + acyl carrier protein + CO2 | cytosol | 2.3.1.41 | B704_RS0101635 and B704_RS0101640 | -
3OAR80: 3-oxoacyl-[acyl-carrier-protein] reductase (n-C8:0) | 3-Oxooctanoyl-[acyl-carrier protein] + H+ + NADPH <-> (R)-3-Hydroxyoctanoyl-[acyl-carrier protein] + NADP+ | cytosol | 1.1.1.100 | B704_RS0102950 | -
3HAD80: 3-hydroxyacyl-[acyl-carrier-protein] dehydratase (n-C8:0) | (R)-3-Hydroxyoctanoyl-[acyl-carrier protein] -> H2O + trans-Oct-2-enoyl-[acyl-carrier protein] | cytosol | 4.2.1.59 | - | -
EAR80x: enoyl-[acyl-carrier-protein] reductase (NADH) (n-C8:0) | H+ + NADH + trans-Oct-2-enoyl-[acyl-carrier protein] -> NAD+ + Octanoyl-ACP (n-C8:0ACP) | cytosol | 1.3.1.9 | B704_RS0101770 | -
3OAS100: 3-oxoacyl-[acyl-carrier-protein] synthase (n-C10:0) | H+ + Malonyl-[acyl-carrier protein] + Octanoyl-ACP (n-C8:0ACP) -> 3-Oxodecanoyl-[acyl-carrier protein] + acyl carrier protein + CO2 | cytosol | 2.3.1.41 | B704_RS0101640 and B704_RS0101635 | -
3OAR100: 3-oxoacyl-[acyl-carrier-protein] reductase (n-C10:0) | 3-Oxodecanoyl-[acyl-carrier protein] + H+ + NADPH <-> (R)-3-Hydroxydecanoyl-[acyl-carrier protein] + NADP+ | cytosol | 1.1.1.100 | B704_RS0102950 | -
3HAD100: 3-hydroxyacyl-[acyl-carrier-protein] dehydratase (n-C10:0) | (R)-3-Hydroxydecanoyl-[acyl-carrier protein] -> H2O + trans-Dec-2-enoyl-[acyl-carrier protein] | cytosol | 4.2.1.59 | - | -
EAR100x: enoyl-[acyl-carrier-protein] reductase (NADH) (n-C10:0) | H+ + NADH + trans-Dec-2-enoyl-[acyl-carrier protein] -> Decanoyl-ACP (n-C10:0ACP) + NAD+ | cytosol | 1.3.1.9 | B704_RS0101770 | -
3OAS120: 3-oxoacyl-[acyl-carrier-protein] synthase (n-C12:0) | Decanoyl-ACP (n-C10:0ACP) + H+ + Malonyl-[acyl-carrier protein] -> 3-Oxododecanoyl-[acyl-carrier protein] + acyl carrier protein + CO2 | cytosol | 2.3.1.41 | B704_RS0101640 and B704_RS0101635 | -
3OAR120: 3-oxoacyl-[acyl-carrier-protein] reductase (n-C12:0) | 3-Oxododecanoyl-[acyl-carrier protein] + H+ + NADPH <-> (R)-3-Hydroxydodecanoyl-[acyl-carrier protein] + NADP+ | cytosol | 1.1.1.100 | B704_RS0102950 | -
3HAD120: 3-hydroxyacyl-[acyl-carrier-protein] dehydratase (n-C12:0) | (R)-3-Hydroxydodecanoyl-[acyl-carrier protein] -> H2O + trans-Dodec-2-enoyl-[acyl-carrier protein] | cytosol | 4.2.1.59 | - | -
EAR120x: enoyl-[acyl-carrier-protein] reductase (NADH) (n-C12:0) | H+ + NADH + trans-Dodec-2-enoyl-[acyl-carrier protein] -> Dodecanoyl-ACP (n-C12:0ACP) + NAD+ | cytosol | 1.3.1.9 | B704_RS0101770 | -
3OAS140: 3-oxoacyl-[acyl-carrier-protein] synthase (n-C14:0) | Dodecanoyl-ACP (n-C12:0ACP) + H+ + Malonyl-[acyl-carrier protein] -> 3-Oxotetradecanoyl-[acyl-carrier protein] + acyl carrier protein + CO2 | cytosol | 2.3.1.41 | B704_RS0101640 and B704_RS0101635 | -
3OAR140: 3-oxoacyl-[acyl-carrier-protein] reductase (n-C14:0) | 3-Oxotetradecanoyl-[acyl-carrier protein] + H+ + NADPH <-> (R)-3-Hydroxytetradecanoyl-[acyl-carrier protein] + NADP+ | cytosol | 1.1.1.100 | B704_RS0102950 | -
3HAD140: 3-hydroxyacyl-[acyl-carrier-protein] dehydratase (n-C14:0) | (R)-3-Hydroxytetradecanoyl-[acyl-carrier protein] -> H2O + trans-Tetradec-2-enoyl-[acyl-carrier protein] | cytosol | 4.2.1.59 | - | -
EAR140x: enoyl-[acyl-carrier-protein] reductase (NADH) (n-C14:0) | H+ + NADH + trans-Tetradec-2-enoyl-[acyl-carrier protein] -> Myristoyl-ACP (n-C14:0ACP) + NAD+ | cytosol | 1.3.1.9 | B704_RS0101770 | -
3OAS160: 3-oxoacyl-[acyl-carrier-protein] synthase (n-C16:0) | H+ + Malonyl-[acyl-carrier protein] + Myristoyl-ACP (n-C14:0ACP) -> 3-Oxohexadecanoyl-[acyl-carrier protein] + acyl carrier protein + CO2 | cytosol | 2.3.1.41 | B704_RS0101640 and B704_RS0101635 | -
3OAR160: 3-oxoacyl-[acyl-carrier-protein] reductase (n-C16:0) | 3-Oxohexadecanoyl-[acyl-carrier protein] + H+ + NADPH <-> R-3-hydroxypalmitoyl-[acyl-carrier protein] + NADP+ | cytosol | 1.1.1.100 | B704_RS0102950 | -
3HAD160: 3-hydroxyacyl-[acyl-carrier-protein] dehydratase (n-C16:0) | R-3-hydroxypalmitoyl-[acyl-carrier protein] -> H2O + trans-Hexadec-2-enoyl-[acyl-carrier protein] | cytosol | 4.2.1.59 | - | -
EAR160x: enoyl-[acyl-carrier-protein] reductase (NADH) (n-C16:0) | H+ + NADH + trans-Hexadec-2-enoyl-[acyl-carrier protein] -> NAD+ + Palmitoyl-ACP (n-C16:0ACP) | cytosol | 1.3.1.9 | B704_RS0101770 | -
3OAS180: 3-oxoacyl-[acyl-carrier-protein] synthase (n-C18:0) | H+ + Malonyl-[acyl-carrier protein] + Palmitoyl-ACP (n-C16:0ACP) -> 3-Oxooctadecanoyl-[acyl-carrier protein] + acyl carrier protein + CO2 | cytosol | 2.3.1.41 | B704_RS0101635 and B704_RS0101640 | -
3OAR180: 3-oxoacyl-[acyl-carrier-protein] reductase (n-C18:0) | 3-Oxooctadecanoyl-[acyl-carrier protein] + H+ + NADPH <-> (R)-3-Hydroxyoctadecanoyl-[acyl-carrier protein] + NADP+ | cytosol | 1.1.1.100 | B704_RS0102950 | -
3HAD180: 3-hydroxyacyl-[acyl-carrier-protein] dehydratase (n-C18:0) | (R)-3-Hydroxyoctadecanoyl-[acyl-carrier protein] -> H2O + trans-octadec-2-enoyl-[acyl-carrier protein] | cytosol | 4.2.1.59 | - | -
EAR180x: enoyl-[acyl-carrier-protein] reductase (NADH) (n-C18:0) | H+ + NADH + trans-octadec-2-enoyl-[acyl-carrier protein] -> NAD+ + Octadecanoyl-ACP (n-C18:0ACP) | cytosol | 1.3.1.9 | B704_RS0101770 | -